# C5-Branched dibasic acid metabolism - Mycolicibacterium neoaurum VKM Ac-1815D
KEGG pathway mne00660
Organism: Mycolicibacterium neoaurum VKM Ac-1815D (Prokaryotes > Bacteria > Actinomycetota > Mycolicibacterium)
Genes are placed on KEGG's reference pathway by orthology. The organism may not use every step.
Class: Metabolism > Carbohydrate metabolism

Isoleucine biosynthesis, pyruvate => 2-oxobutanoate (module M00535, partly present):
(1) Pyruvate => (R)-2-Methylmalate. Reaction R07399. No gene is listed for this step.
(2) (R)-2-Methylmalate <=> 2-Methylmaleate. (R)-2-Methylmalate <=> 2-Methylmaleate + H2O (R03896, EC 4.2.1.35). Catalysed by 3-isopropylmalate/(R)-2-methylmalate dehydratase large subunit: D174_10700; 3-isopropylmalate/(R)-2-methylmalate dehydratase small subunit: D174_10705.
(3) 2-Methylmaleate <=> D-erythro-3-Methylmalate. 2-Methylmaleate + H2O <=> D-erythro-3-Methylmalate (R03898, EC 4.2.1.35). Catalysed by 3-isopropylmalate/(R)-2-methylmalate dehydratase large subunit: D174_10700; 3-isopropylmalate/(R)-2-methylmalate dehydratase small subunit: D174_10705.
(4) D-erythro-3-Methylmalate <=> 2-Oxobutanoate. 2-Oxobutanoate + CO2 + NADH + H+ <=> D-erythro-3-Methylmalate + NAD+ (R00994, EC 1.1.1.85). Catalysed by 3-isopropylmalate dehydrogenase: D174_10640.

Further reactions:
* Pyruvate => (S)-2-Acetolactate. (S)-2-Acetolactate + CO2 <=> 2 Pyruvate (R00226, EC 2.2.1.6). Catalysed by acetolactate synthase I/II/III large subunit: D174_10605, D174_18395; acetolactate synthase I/III small subunit: D174_10610.
* Itaconate <=> Itaconyl-CoA. ATP + Itaconate + CoA <=> ADP + Orthophosphate + Itaconyl-CoA (R02404, EC 6.2.1.5). Catalysed by succinyl-CoA synthetase alpha subunit: D174_22520; succinyl-CoA synthetase beta subunit: D174_22525.
* Itaconyl-CoA <=> Itaconate. Succinyl-CoA + Itaconate <=> Succinate + Itaconyl-CoA (R02407, EC 2.8.3.-). Catalysed by itaconate CoA-transferase: D174_19900.
* (S)-2-Methylmalate <=> (3S)-Citramalyl-CoA. Succinyl-CoA + (S)-2-Methylmalate <=> Succinate + (3S)-Citramalyl-CoA (R03154, EC 2.8.3.22). Catalysed by itaconate CoA-transferase: D174_19900.
